SRR9220742.asm1 (Gibbons-Lab/2021_microbiome_course_data): Purine metabolism (De novo)
Organism: an organism or community that the file does not name
3 reactions and 4 genes.
The model file names no subsystems; reactions are grouped by the subsystem or pathway that their identifiers have in BiGG, VMH, KEGG or MetaCyc, so a group may be only a fragment of its pathway.

1. Phosphoribosylamine---glycine ligase, EC 6.3.4.13
   ATP + Glycine + 5-Phospho-beta-D-ribosylamine ⇌ ADP + N1-(5-Phospho-D-ribosyl)glycinamide + H+ + Phosphate  (cytosol)
   Genes: k141_23_530

2. Phosphoribosylformylglycinamidine cyclo-ligase, EC 6.3.3.1
   ATP + 2-(Formamido)-N1-(5-phospho-D-ribosyl)acetamidine → ADP + 5-amino-1-(5-phospho-D-ribosyl)imidazole + Phosphate + H+  (cytosol)
   Genes: k141_23_529

3. Phosphoribosylaminoimidazole carboxylase  ATP dependent
   5-amino-1-(5-phospho-D-ribosyl)imidazole + ATP + CO2 + H2O → 5-amino-1-(5-phospho-D-ribosyl)imidazole-4-carboxylate + ADP + 2 H+ + Phosphate  (cytosol)
   Genes: k141_23_539 and k141_23_540

Genes: k141_23_539, k141_23_540, k141_23_530, k141_23_529